One subsystem of EMBL GEMs Staphylococcus sciuri FDAARGOS 285, a genome-scale metabolic model of Staphylococcus sciuri FDAARGOS 285: 3 reactions and 3 genes.
The model file names no subsystems; reactions are grouped by the subsystem or pathway that their identifiers have in BiGG, VMH, KEGG or MetaCyc, so a group may be only a fragment of its pathway.

reaction | equation | compartment | EC | gene rule | PMID
Adenosine 5'-phosphosulfate reductase; | Adenosine 5'-phosphosulfate + Reduced thioredoxin -> AMP + 2 H+ + Sulfite + Oxidized thioredoxin | cytosol | 1.8.4.10 | WP_048540518.1 | -
FMNH2 dependent monooxygenase | Reduced FMN + O2 + Taurine -> Aminoacetaldehyde + FMN + H+ + H2O + Sulfite | cytosol | - | WP_088592663.1 | -
Aminoacetaldehyde oxidation | Aminoacetaldehyde + H2O + NAD+ -> Glycine + 2 H+ + NADH | cytosol | - | WP_078355490.1 | -

Genes: WP_078355490.1, WP_048540518.1, WP_088592663.1

Subsystem: Sulfur metabolism